One subsystem of 2015_09_22 (marichards/methanococcus), a genome-scale metabolic model of an organism or community that the file does not name: 16 reactions and 7 genes.

reaction | equation | compartment | EC | gene rule | PMID
MptA | H2O + GTP → H+ + Formate + PPi + 7,8-dihydronepterin 2' :3'-cyclicphosphate | cytosol | - | mmp0034 | -
7,8-dihydronepterin 2' :3'-cyclicphosphate hydrolase | H2O + 7,8-dihydronepterin 2' :3'-cyclicphosphate → Dihydroneopterin phosphate | cytosol | - | mmp0230 | -
Dihydroneopterin monophosphate dephosphorylase | H2O + Dihydroneopterin phosphate ⇌ H+ + Phosphate + Dihydroneopterin | cytosol | 3.6.1.- | - | -
Dihydroneopterin aldolase | Dihydroneopterin ⇌ 6-hydroxymethyl dihydropterin + Glycolaldehyde | cytosol | 4.1.2.25 | mmp0243 | -
ATP:2-amino-4-hydroxy-6-hydroxymethyl-7,8-dihydropteridine | ATP + 6-hydroxymethyl dihydropterin ⇌ AMP + 2-Amino-4-hydroxy-6-hydroxymethyl-7-8-dihydropteridinediphosphate | cytosol | 2.7.6.3 | mmp0579 | -
7,8 dihydropteroate synthase (methanopterin) | 2-Amino-4-hydroxy-6-hydroxymethyl-7-8-dihydropteridinediphosphate + 4-(B-D-ribofuranosyl)aminobenzene 5'-phosphate ⇌ PPi + 7,8-dihydropterin-6-ylmethyl-4-(B-D-ribofuranosyl) aminobenzene 5'-phosphate | cytosol | - | - | -
Tetrahydromethanopterin synthase | H2O + 2 NADH + 2 ATP + 2 S-Adenosyl-L-methionine + PRPP + 7,8-dihydropterin-6-ylmethyl-4-(B-D-ribofuranosyl) aminobenzene 5'-phosphate + (S)-2-Hydroxyglutarate ⇌ Phosphate + 2 NAD + 2 ADP + 2 PPi + 2 S-Adenosyl-homocysteine + H4MPT | cytosol | - | - | -
(S)-alpha-hydroxyglutarate dehydrogenase | H+ + NADH + 2-Oxoglutarate ⇌ NAD + (S)-2-Hydroxyglutarate | cytosol | 1.1.1.399, 1.1.1.95 | - | -
ADTH synthase | L-Aspartate4-semialdehyde + 6-deoxy-5-ketofructose 1-phosphate → 2-amino-2,3,7-trideoxy-D-lyxo-hept-6-ulosonate[c0] + Hydroxypyruvaldehyde phosphate | cytosol | - | mmp0686 | -
ADTH oxidoreductase | H+ + H2O + NAD + 2-amino-2,3,7-trideoxy-D-lyxo-hept-6-ulosonate[c0] ⇌ 5-Dehydroquinate + NADH + NH3 | cytosol | - | mmp0006 | -
3-dehydroquinate aminotransferase | 5-Dehydroquinate + NH3 ⇌ H+ + H2O + 4-Amino-3-Dehydroquinate[c0] | cytosol | - | - | -
4-aminodehydroshikimate synthase | 4-Amino-3-Dehydroquinate[c0] ⇌ H2O + 4-Amino-3-Dehydroshikimate[c0] | cytosol | - | - | -
4-aminoshikimate dehydrogenase | H+ + NADH + 4-Amino-3-Dehydroshikimate[c0] ⇌ NAD + 4-Aminoshikimate[c0] | cytosol | - | - | -
4-aminoshikimate dehydratase | 4-Aminoshikimate[c0] ⇌ H2O + 4-amino-3-hydroxycyclohexa-1,5-diene-1-carboxylate[c0] | cytosol | - | - | -
4-aminobenzoic acid synthase | 4-amino-3-hydroxycyclohexa-1,5-diene-1-carboxylate[c0] ⇌ H2O + ABEE | cytosol | - | - | -
beta-ribofuranosylaminobenzene 5'-phosphate synthase | PRPP + ABEE ⇌ CO2 + PPi + 4-(B-D-ribofuranosyl)aminobenzene 5'-phosphate | cytosol | - | mmp0279 | -

Genes: mmp0034, mmp0230, mmp0243, mmp0579, mmp0279, mmp0686, mmp0006

Subsystem: Tetrahydromethanopterin Biosynthesis